One subsystem of GCA_002222615.2 (dienerlab/2026_strain_course), a genome-scale metabolic model of an organism or community that the file does not name: 33 reactions and 3 genes.

reaction | equation | compartment | EC | gene rule | PMID
Butanoate:CoA ligase (AMP-forming) | ATP + CoA + Butyrate → H+ + AMP + PPi + Butyryl-CoA | cytosol | 6.2.1.2, 6.2.1.3 | CP022412_2_1114 or CP022412_2_421 or CP022412_2_980 | -
Palmitate:CoA ligase (AMP-forming) | ATP + CoA + Palmitate → H+ + AMP + PPi + Palmitoyl-CoA | cytosol | 6.2.1.2, 6.2.1.3 | CP022412_2_1114 or CP022412_2_421 or CP022412_2_980 | -
FACOAL140(ISO) | ATP + CoA + fa1 → AMP + PPi + fa1coa | cytosol | 6.2.1.2, 6.2.1.3 | CP022412_2_1114 or CP022412_2_421 or CP022412_2_980 | -
FACOAL150(anteiso) | ATP + CoA + fa4 → AMP + PPi + fa4coa | cytosol | 6.2.1.2, 6.2.1.3 | CP022412_2_1114 or CP022412_2_421 or CP022412_2_980 | -
FACOAL150(ISO) | ATP + CoA + fa3 → AMP + PPi + fa3coa | cytosol | 6.2.1.2, 6.2.1.3 | CP022412_2_1114 or CP022412_2_421 or CP022412_2_980 | -
FACOAL160(ISO) | ATP + CoA + fa6 → AMP + PPi + fa6coa | cytosol | 6.2.1.2, 6.2.1.3 | CP022412_2_1114 or CP022412_2_421 or CP022412_2_980 | -
FACOAL170(anteiso) | ATP + CoA + fa12 → AMP + PPi + fa12coa | cytosol | 6.2.1.2, 6.2.1.3 | CP022412_2_1114 or CP022412_2_421 or CP022412_2_980 | -
FACOAL170(ISO) | ATP + CoA + fa11 → AMP + PPi + fa11coa | cytosol | 6.2.1.2, 6.2.1.3 | CP022412_2_1114 or CP022412_2_421 or CP022412_2_980 | -
acyl-coenzyme A ligase | ATP + CoA + Myristic acid → H+ + AMP + PPi + Myristoyl-CoA | cytosol | 6.2.1.2, 6.2.1.3 | CP022412_2_1114 or CP022412_2_421 or CP022412_2_980 | -
fatty-acid-CoA ligase (decanoate transport via vectoral Co-A coupling) | ATP [cytosol] + CoA [cytosol] + H+ [extracellular space] + Decanoate [extracellular space] → 2 H+ [cytosol] + AMP [cytosol] + PPi [cytosol] + Decanoyl-CoA [cytosol] | several | 6.2.1.2, 6.2.1.3 | CP022412_2_1114 or CP022412_2_421 or CP022412_2_980 | -
fatty-acid-CoA ligase (dodecanoate transport via vectoral Co-A coupling) | ATP [cytosol] + CoA [cytosol] + H+ [extracellular space] + ddca [extracellular space] → 2 H+ [cytosol] + AMP [cytosol] + PPi [cytosol] + Lauroyl-CoA [cytosol] | several | 6.2.1.2, 6.2.1.3 | CP022412_2_1114 or CP022412_2_421 or CP022412_2_980 | -
fatty-acid-CoA ligase (tetradecanoate transport via vectoral Co-A coupling) | ATP [cytosol] + CoA [cytosol] + H+ [extracellular space] + Myristic acid [extracellular space] → 2 H+ [cytosol] + AMP [cytosol] + PPi [cytosol] + Myristoyl-CoA [cytosol] | several | 6.2.1.2, 6.2.1.3 | CP022412_2_1114 or CP022412_2_421 or CP022412_2_980 | -
fatty-acid-CoA ligase (tetradecenoate transport via vectoral Co-A coupling) | ATP [cytosol] + CoA [cytosol] + H+ [extracellular space] + tetradecenoate [extracellular space] → H+ [cytosol] + AMP [cytosol] + PPi [cytosol] + Tetradecenoyl-CoA [cytosol] | several | 6.2.1.2, 6.2.1.3 | CP022412_2_1114 or CP022412_2_421 or CP022412_2_980 | -
fatty-acid-CoA ligase (hexadecanoate transport via vectoral Co-A coupling) | ATP [cytosol] + CoA [cytosol] + H+ [extracellular space] + Palmitate [extracellular space] → 2 H+ [cytosol] + AMP [cytosol] + PPi [cytosol] + Palmitoyl-CoA [cytosol] | several | 6.2.1.2, 6.2.1.3 | CP022412_2_1114 or CP022412_2_421 or CP022412_2_980 | -
fatty-acid-CoA ligase (hexadecenoate transport via vectoral Co-A coupling) | ATP [cytosol] + CoA [cytosol] + H+ [extracellular space] + hexadecenoate [extracellular space] → H+ [cytosol] + AMP [cytosol] + PPi [cytosol] + Hexadecenoyl-CoA [cytosol] | several | 6.2.1.2, 6.2.1.3 | CP022412_2_1114 or CP022412_2_421 or CP022412_2_980 | -
fatty-acid-CoA ligase (octadecanoate transport via vectoral Co-A coupling) | ATP [cytosol] + CoA [cytosol] + H+ [extracellular space] + ocdca [extracellular space] → 2 H+ [cytosol] + AMP [cytosol] + PPi [cytosol] + strcoa [cytosol] | several | 6.2.1.2, 6.2.1.3 | CP022412_2_1114 or CP022412_2_421 or CP022412_2_980 | -
fatty-acid-CoA ligase (octadecenoate transport via vectoral Co-A coupling) | ATP [cytosol] + CoA [cytosol] + H+ [extracellular space] + octadecenoate [extracellular space] → H+ [cytosol] + AMP [cytosol] + PPi [cytosol] + Octadecenoyl-CoA [cytosol] | several | 6.2.1.2, 6.2.1.3 | CP022412_2_1114 or CP022412_2_421 or CP022412_2_980 | -
fatty-acid-CoA ligase (hexanoate transport via vectoral Co-A coupling) | ATP [cytosol] + CoA [cytosol] + H+ [extracellular space] + Hexanoate [extracellular space] → 2 H+ [cytosol] + AMP [cytosol] + PPi [cytosol] + Hexanoyl-CoA [cytosol] | several | 6.2.1.2, 6.2.1.3 | CP022412_2_1114 or CP022412_2_421 or CP022412_2_980 | -
fatty-acid-CoA ligase (octanoate transport via vectoral Co-A coupling) | ATP [cytosol] + CoA [cytosol] + H+ [extracellular space] + octanoate [extracellular space] → 2 H+ [cytosol] + AMP [cytosol] + PPi [cytosol] + Octanoyl-CoA [cytosol] | several | 6.2.1.2, 6.2.1.3 | CP022412_2_1114 or CP022412_2_421 or CP022412_2_980 | -
octanoyl-CoA ligase | ATP + CoA + octanoate → H+ + AMP + PPi + Octanoyl-CoA | cytosol | 6.2.1.2, 6.2.1.3 | CP022412_2_1114 or CP022412_2_421 or CP022412_2_980 | -
fatty-acid--CoA ligase (octadecynoate) | ATP + CoA + octadecynoate → AMP + PPi + Octadecynoyl-CoA | cytosol | 6.2.1.2, 6.2.1.3 | CP022412_2_1114 or CP022412_2_421 or CP022412_2_980 | -
acyl-coenzyme A ligase | ATP + CoA + ocdca → H+ + AMP + PPi + strcoa | cytosol | 6.2.1.2, 6.2.1.3 | CP022412_2_1114 or CP022412_2_421 or CP022412_2_980 | -
acyl-coenzyme A ligase | ATP + CoA + ddca → H+ + AMP + PPi + Lauroyl-CoA | cytosol | 6.2.1.2, 6.2.1.3 | CP022412_2_1114 or CP022412_2_421 or CP022412_2_980 | -
fatty-acid--CoA ligase (decanoate), peroxisomal | ATP + CoA + Decanoate → H+ + AMP + PPi + Decanoyl-CoA | cytosol | 6.2.1.2, 6.2.1.3 | CP022412_2_1114 or CP022412_2_421 or CP022412_2_980 | -
fatty-acid--CoA ligase (Iso-C16:1) | ATP + CoA + Fatty acid (Iso-C16:1) ⇌ H+ + AMP + PPi + Iso-C16:1 CoA | cytosol | 6.2.1.2, 6.2.1.3 | CP022412_2_1114 or CP022412_2_421 or CP022412_2_980 | -
fatty-acid--CoA ligase (anteiso-C17:1) | ATP + CoA + Fatty acid (Anteiso-C17:1) ⇌ H+ + AMP + PPi + Anteiso-C17:1 CoA | cytosol | 6.2.1.2, 6.2.1.3 | CP022412_2_1114 or CP022412_2_421 or CP022412_2_980 | -
fatty-acid--CoA ligase (Iso-C17:1) | ATP + CoA + Fatty acid (Iso-C17:1) ⇌ H+ + AMP + PPi + Iso-C17:1 CoA | cytosol | 6.2.1.2, 6.2.1.3 | CP022412_2_1114 or CP022412_2_421 or CP022412_2_980 | -
fatty-acid--CoA ligase (Iso-C14:0) | ATP + CoA + fa1 → AMP + PPi + Iso-C14:0 CoA | cytosol | 6.2.1.2, 6.2.1.3 | CP022412_2_1114 or CP022412_2_421 or CP022412_2_980 | -
fatty-acid--CoA ligase (anteiso-C15:0) | ATP + CoA + fa4 → AMP + PPi + Anteiso-C15:0 CoA | cytosol | 6.2.1.2, 6.2.1.3 | CP022412_2_1114 or CP022412_2_421 or CP022412_2_980 | -
fatty-acid--CoA ligase (Iso-C15:0) | ATP + CoA + fa3 → AMP + PPi + Iso-C15:0 CoA | cytosol | 6.2.1.2, 6.2.1.3 | CP022412_2_1114 or CP022412_2_421 or CP022412_2_980 | -
fatty-acid--CoA ligase (Iso-C16:0) | ATP + CoA + fa6 → AMP + PPi + Iso-C16:0 CoA | cytosol | 6.2.1.2, 6.2.1.3 | CP022412_2_1114 or CP022412_2_421 or CP022412_2_980 | -
fatty-acid--CoA ligase (Iso-C17:0) | ATP + CoA + fa11 → AMP + PPi + Iso-C17:0 CoA | cytosol | 6.2.1.2, 6.2.1.3 | CP022412_2_1114 or CP022412_2_421 or CP022412_2_980 | -
acyl coa transferase (c18:1(c9)) | ATP + CoA + Oleate → H+ + AMP + PPi + cis-octadec-9-enoyl-coa | cytosol | 6.2.1.2, 6.2.1.3 | CP022412_2_1114 or CP022412_2_421 or CP022412_2_980 | -

Genes: CP022412_2_1114, CP022412_2_421, CP022412_2_980

Subsystem: fatty acid salvage